Path2Models BMID000000141790: Reactions with no subsystem (part 3 of 3)
Organism: Halomicrobium mukohataei (strain ATCC 700874 / DSM 12286 / JCM 9738 / NCIMB 13541)
390 reactions and 402 genes.

reaction | equation | compartment | EC | gene rule | PMID
MNXR23192_i | H(+) + HSO(3)(-) <-> HSO(3)(-) | intracellular | - | - | -
MNXR63596_i | thioredoxin + a protein-L-methionine-(S)-S-oxide <-> thioredoxin disulfide + H2O + L-methionine zwitterion | intracellular | 1.8.4.11 | MetaCyc_GCKD_192_MONOMER | -
MNXR61744_i | H2O + a protein with N-terminal methionine <-> L-methionine zwitterion + a peptide | intracellular | 3.4.11.18 | MetaCyc_GCKD_1534_MONOMER | -
MNXR61474_i | thioredoxin + a protein-L-methionine-(R)-S-oxide <-> thioredoxin disulfide + H2O + L-methionine zwitterion | intracellular | 1.8.4.12 | MetaCyc_GCKD_2679_MONOMER | -
MNXR3501_i: L-methionine:thioredoxin-disulfide S-oxidoreductase [L-methionine (R)-S-oxide-forming] | thioredoxin + L-methionine (R)-S-oxide zwitterion <-> thioredoxin disulfide + H2O + L-methionine zwitterion | intracellular | 1.8.4.14 | MetaCyc_GCKD_2679_MONOMER | -
MNXR7457_i: 2'-Deoxyribonucleoside diphosphate:oxidized-thioredoxin 2'-oxidoreductase | thioredoxin + ribonucleoside diphosphate <-> thioredoxin disulfide + H2O + 2'-deoxyribonucleoside diphosphate | intracellular | 1.17.4.1 | MetaCyc_GCKD_3410_MONOMER or MetaCyc_GCKD_2587_MONOMER or MetaCyc_GCKD_1795_MONOMER or MetaCyc_GCKD_3409_MONOMER | -
MNXR64198_i | thioredoxin <-> thioredoxin disulfide + 2 e(-) | intracellular | - | - | -
MNXR61809_i | H2O + a O-sialoglycoprotein <-> a peptide | intracellular | 3.4.24.57 | MetaCyc_GCKD_1197_MONOMER | -
MNXR61741_i | H2O + protein polypeptide chain <-> an L-amino acid + a peptide | intracellular | 3.4.11.-, 3.4.11.13, 3.4.11.22, 3.4.11.23 | MetaCyc_GCKD_534_MONOMER | -
MNXR61739_i | H2O + a peptide <-> an L-amino acid + a peptide | intracellular | 3.4.11.1, 3.4.11.14, 3.4.11.16, 3.4.11.9, 3.4.16.5, 3.4.17.1, 3.4.17.18, 3.4.17.19 | MetaCyc_GCKD_283_MONOMER or MetaCyc_GCKD_534_MONOMER | -
MNXR61958_i | 5-L-glutamyl amino acid + a peptide <-> a (5-L-glutamyl)-L-peptide + an L-amino acid | intracellular | 2.3.2.2 | MetaCyc_GCKD_294_MONOMER | -
MNXR61742_i | protein polypeptide chain <-> a peptide | intracellular | 3.4.11.15, 3.4.11.20, 3.4.11.21, 3.4.11.3, 3.4.11.6, 3.4.18.1, 3.4.21.-, 3.4.21.1, 3.4.21.10, 3.4.21.100, 3.4.21.102, 3.4.21.103, 3.4.21.106, 3.4.21.107, 3.4.21.108, 3.4.21.109, 3.4.21.112, 3.4.21.117, 3.4.21.118, 3.4.21.12, 3.4.21.19, 3.4.21.2, 3.4.21.20, 3.4.21.25, 3.4.21.26, 3.4.21.3, 3.4.21.34, 3.4.21.35, 3.4.21.36, 3.4.21.37, 3.4.21.39, 3.4.21.4, 3.4.21.48, 3.4.21.49, 3.4.21.50, 3.4.21.53, 3.4.21.57, 3.4.21.59, 3.4.21.61, 3.4.21.62, 3.4.21.63, 3.4.21.64, 3.4.21.65, 3.4.21.66, 3.4.21.67, 3.4.21.70, 3.4.21.71, 3.4.21.76, 3.4.21.78, 3.4.21.79, 3.4.21.80, 3.4.21.81, 3.4.21.82, 3.4.21.90, 3.4.21.91, 3.4.21.92, 3.4.21.93, 3.4.21.94, 3.4.21.96, 3.4.21.97, 3.4.21.99, 3.4.22.1, 3.4.22.10, 3.4.22.15, 3.4.22.16, 3.4.22.2, 3.4.22.25, 3.4.22.27, 3.4.22.3, 3.4.22.30, 3.4.22.31, 3.4.22.32, 3.4.22.33, 3.4.22.34, 3.4.22.35, 3.4.22.37, 3.4.22.38, 3.4.22.39, 3.4.22.41, 3.4.22.42, 3.4.22.43, 3.4.22.44, 3.4.22.46, 3.4.22.47, 3.4.22.48, 3.4.22.50, 3.4.22.51, 3.4.22.52, 3.4.22.6, 3.4.22.67, 3.4.22.7, 3.4.22.8, 3.4.23.1, 3.4.23.12, 3.4.23.16, 3.4.23.18, 3.4.23.19, 3.4.23.2, 3.4.23.20, 3.4.23.21, 3.4.23.22, 3.4.23.23, 3.4.23.24, 3.4.23.25, 3.4.23.26, 3.4.23.28, 3.4.23.29, 3.4.23.3, 3.4.23.30, 3.4.23.31, 3.4.23.32, 3.4.23.34, 3.4.23.40, 3.4.23.41, 3.4.23.42, 3.4.23.44, 3.4.23.47, 3.4.23.49, 3.4.23.5, 3.4.24.1, 3.4.24.11, 3.4.24.12, 3.4.24.15, 3.4.24.17, 3.4.24.18, 3.4.24.20, 3.4.24.21, 3.4.24.22, 3.4.24.23, 3.4.24.24, 3.4.24.25, 3.4.24.26, 3.4.24.27, 3.4.24.28, 3.4.24.29, 3.4.24.30, 3.4.24.31, 3.4.24.33, 3.4.24.34, 3.4.24.35, 3.4.24.36, 3.4.24.37, 3.4.24.38, 3.4.24.39, 3.4.24.40, 3.4.24.41, 3.4.24.42, 3.4.24.43, 3.4.24.44, 3.4.24.45, 3.4.24.46, 3.4.24.47, 3.4.24.48, 3.4.24.49, 3.4.24.50, 3.4.24.51, 3.4.24.52, 3.4.24.53, 3.4.24.54, 3.4.24.6, 3.4.24.60, 3.4.24.61, 3.4.24.62, 3.4.24.63, 3.4.24.65, 3.4.24.66, 3.4.24.67, 3.4.24.69, 3.4.24.72, 3.4.24.73, 3.4.24.74, 3.4.24.78, 3.4.24.81, 3.4.24.83, 3.4.24.85, 3.4.25.1, 5.3.4.1 | MetaCyc_GCKD_3256_MONOMER or MetaCyc_GCKD_18_MONOMER or MetaCyc_GCKD_19_MONOMER or MetaCyc_GCKD_2449_MONOMER | -
MNXR59606_i: alkane,reduced-flavoprotein:oxygen oxidoreductase (RH-hydroxylating) | H2O + an oxidized flavoprotein + a primary alcohol <-> a reduced flavoprotein + A + dioxygen | intracellular | 1.14.14.1 | MetaCyc_GCKD_1441_MONOMER or MetaCyc_GCKD_2654_MONOMER | -
MNXR1047_i | 2 H2O + acetaldehyde <-> hydrogen peroxide + ethanol | intracellular | 1.11.1.6 | MetaCyc_GCKD_759_MONOMER | -
MNXR19361_i | H(+) + S-adenosyl-L-homocysteine + a protein L-β-isoaspartate α-methyl ester <-> S-adenosyl-L-methionine + a [protein]-L-β-isoaspartate | intracellular | 2.1.1.77 | MetaCyc_GCKD_529_MONOMER or MetaCyc_GCKD_531_MONOMER | -
MNXR61853_i | CoA + a [methyl-Co(III) corrinoid Fe-S protein] + carbon monoxide <-> acetyl-CoA(4-) + a [Co(I) corrinoid Fe-S protein] | intracellular | 2.3.1.169 | MetaCyc_GCKD_2336_MONOMER | -
MNXR2552_i: glycinamide ribonucleotide transformylase | H(+) + N(2)-formyl-N(1)-(5-phospho-D-ribosyl)glycinamide(2-) + ADP + phosphate <-> ATP + formate + N(1)-(5-phospho-D-ribosyl)glycinamide(1-) | intracellular | 2.1.2.- | MetaCyc_GCKD_3212_MONOMER | -
MNXR2834_i: GTP 7,8-8,9-dihydrolase | H2O + GTP <-> H(+) + formate + 7,8-dihydroneopterin 3'-triphosphate(4-) | intracellular | 3.5.4.16 | MetaCyc_GCKD_1609_MONOMER or MetaCyc_GCKD_602_MONOMER | -
MNXR22557_i | pyruvate + hydroxylamine <-> H2O + pyruvate oxime | intracellular | - | - | -
MNXR61515_i | an alkylamine + a [protein]-L-glutamine <-> NH4(+) + a protein-N5-alkylglutamine | intracellular | 2.3.2.13 | MetaCyc_GCKD_638_MONOMER or MetaCyc_GCKD_1118_MONOMER | -
MNXR61902_i | H2O + a [protein]-L-glutamine <-> NH4(+) + peptidyl-glutamate | intracellular | 3.5.1.44 | MetaCyc_GCKD_237_MONOMER | -
MNXR64188_i | H(+) + CoA + succinate(2-) + GTP <-> GDP(2-) + phosphate + succinyl-CoA | intracellular | 6.2.1.4 | MetaCyc_GCKD_2768_MONOMER | -
MNXR64196_i | H2O + (S)-2,3,4,5-tetrahydrodipicolinate(2-) + succinyl-CoA <-> CoA + L-2-succinylamino-6-oxoheptanedioate(3-) | intracellular | 2.3.1.117 | MetaCyc_GCKD_3225_MONOMER | -
MNXR62033_i | (R)-methylmalonyl-CoA <-> succinyl-CoA | intracellular | 5.4.99.2 | MetaCyc_GCKD_2208_MONOMER or MetaCyc_GCKD_2945_MONOMER | -
MNXR64187_i | ADP + phosphate + succinyl-CoA <-> CoA + succinate(2-) + ATP | intracellular | 6.2.1.5 | MetaCyc_GCKD_2768_MONOMER or MetaCyc_GCKD_2769_MONOMER | -
MNXR62560_i | succinate(2-) + mesaconyl-C1-CoA <-> mesaconate + succinyl-CoA | intracellular | - | MetaCyc_GCKD_3036_MONOMER | -
MNXR55661_i: Itaconate:CoA ligase (GDP-forming) | H(+) + CoA + itaconate(2-) + GTP <-> itaconyl-CoA(5-) + GDP(2-) + phosphate | intracellular | 6.2.1.4 | MetaCyc_GCKD_2768_MONOMER | -
MNXR54908_i | H(+) + (S)-lactate + GTP <-> H(+) + (2S)-2-phospholactate + GDP(2-) | intracellular | - | - | -
MNXR37110_i | ATP + an N10-formyl-tetrahydrofolate + L-glutamate <-> ADP + an N10-formyl-tetrahydrofolate + phosphate | intracellular | 6.3.2.17 | MetaCyc_GCKD_3204_MONOMER | -
MNXR22733_i | 5,10-methenyl-tetrahydropteroyl-[γ-Glu](n) + H2O <-> an N10-formyl-tetrahydrofolate | intracellular | 3.5.4.9 | MetaCyc_GCKD_2257_MONOMER | -
MNXR37935_i | a 5,10-methylene-tetrahydrofolate + ATP + L-glutamate <-> a 5,10-methylene-tetrahydrofolate + ADP + phosphate | intracellular | 6.3.2.17 | MetaCyc_GCKD_3204_MONOMER | -
MNXR37108_i | a tetrahydrofolate-glutamate + ATP + L-glutamate <-> a tetrahydrofolate-glutamate + ADP + phosphate | intracellular | 6.3.2.17 | MetaCyc_GCKD_3204_MONOMER | -
MNXR444_i | H2O + cis-aconitate(3-) <-> D-threo-isocitrate(3-) | intracellular | 4.2.1.3 | MetaCyc_GCKD_607_MONOMER | -
MNXR30608_i: citrate hydroxymutase | isocitrate(3-) <-> citrate | intracellular | 4.2.1.3 | HMUK_RS02815 [Hmuk_0597] | -
MNXR6217_i: 3-isopropylmalate dehydratase | (2S)-2-isopropylmalate(2-) <-> (2R,3S)-3-isopropylmalate(2-) | intracellular | 4.2.1.33 | leuC [Hmuk_2656] or leuD [Hmuk_2657] or MetaCyc_GCKD_2711_MONOMER or MetaCyc_GCKD_607_MONOMER or MetaCyc_GCKD_2710_MONOMER | -
MNXR20792_i | (S)-4,5-dihydroxypentane-2,3-dione <-> (2S,4S)-2-methyl-2,4-dihydroxydihydrofuran-3-one | intracellular | - | - | -
MNXR20794_i | H2O + (2S,4S)-2-methyl-2,4-dihydroxydihydrofuran-3-one <-> (2S,4S)-2-methyl-2,3,3,4-tetrahydroxytetrahydrofuran | intracellular | - | - | -
MNXR62124_i | (S)-4,5-dihydroxypentane-2,3-dione <-> (2R,4S)-2-methyl-2,4-dihydroxydihydrofuran-3-one | intracellular | - | - | -
MNXR62125_i | H2O + (2R,4S)-2-methyl-2,4-dihydroxydihydrofuran-3-one <-> (2R,4S)-2-methyltetrahydrofuran-2,3,3,4-tetrol | intracellular | - | - | -
MNXR24255_i | beta-D-ribose <-> aldehydo-D-ribose | intracellular | - | - | -
MNXR5507_i | H2O + cytidine <-> aldehydo-D-ribose + cytosine | intracellular | 3.2.2.- | - | -
MNXR37313_i | beta-D-glucose 1-phosphate(2-) <-> alpha-D-glucose 1-phosphate(2-) | intracellular | - | - | -
MNXR59286_i: 1,4-alpha-D-Glucan:orthophosphate alpha-D-glucosyltransferase | linear maltodextrin + phosphate <-> linear maltodextrin + alpha-D-glucose 1-phosphate(2-) | intracellular | 2.4.1.1 | - | -
MNXR63227_i | H2O + glycogen <-> linear maltodextrin | intracellular | 3.2.1.68 | MetaCyc_GCKD_211_MONOMER | -
MNXR61837_i | linear maltodextrin <-> a maltooligosyl-trehalose | intracellular | 5.4.99.15 | MetaCyc_GCKD_211_MONOMER | -
MNXR61690_i | alpha,alpha-trehalose + linear maltodextrin <-> a maltooligosyl-trehalose | intracellular | 3.2.1.141 | MetaCyc_GCKD_52_MONOMER or MetaCyc_GCKD_53_MONOMER or MetaCyc_GCKD_211_MONOMER or MetaCyc_GCKD_212_MONOMER or MetaCyc_GCKD_2305_MONOMER | -
MNXR62566_i | linear maltodextrin + alpha-D-glucose <-> linear maltodextrin + beta-maltose | intracellular | 2.4.1.25 | - | -
MNXR62565_i | starch + H2O <-> D-glucopyranose + linear maltodextrin + beta-maltose | intracellular | 3.2.1.- | MetaCyc_GCKD_52_MONOMER or MetaCyc_GCKD_53_MONOMER or MetaCyc_GCKD_211_MONOMER or MetaCyc_GCKD_212_MONOMER or MetaCyc_GCKD_2305_MONOMER | -
MNXR61672_i | starch + H2O <-> glucose + beta-maltose | intracellular | 3.2.1.1 | MetaCyc_GCKD_52_MONOMER or MetaCyc_GCKD_53_MONOMER or MetaCyc_GCKD_211_MONOMER or MetaCyc_GCKD_212_MONOMER or MetaCyc_GCKD_2305_MONOMER | -
MNXR61962_i | D-glucopyranose <-> keto-D-fructose | intracellular | 5.3.1.5 | MetaCyc_GCKD_322_MONOMER or MetaCyc_GCKD_428_MONOMER or MetaCyc_GCKD_1568_MONOMER or MetaCyc_GCKD_2301_MONOMER | -
MNXR62102_i | ATP + cob(I)yrinate a,c-diamide <-> adenosylcob(III)yrinate a,c-diamide + triphosphate(4-) | intracellular | 2.5.1.17 | MetaCyc_GCKD_140_MONOMER or MetaCyc_GCKD_1935_MONOMER | -
MNXR2316_i | (6R)-5,10-methenyltetrahydrofolate + ADP + phosphate <-> (6S)-5-formyltetrahydrofolate(2-) + ATP | intracellular | 6.3.3.2 | MetaCyc_GCKD_1700_MONOMER | -
MNXR37718_i | 4a-hydroxytetrahydrobiopterin <-> H2O + 7,8-dihydrobiopterin | intracellular | 4.2.1.96 | MetaCyc_GCKD_1638_MONOMER | -
MNXR49336_i | peptidylproline (ω = 180) <-> peptidylproline (ω = 0) | intracellular | 5.2.1.8 | MetaCyc_GCKD_2349_MONOMER or MetaCyc_GCKD_1617_MONOMER | -
RXN-13908 | 10-formyltetrahydrofolate-4a-carbinolamine: C20H21N7O8 <-> q-10-formyldihydrofolate: C20H19N7O7 + H2O | intracellular | - | MetaCyc_GCKD_1638_MONOMER | -
MNXR61699_i | H2O + peptidoglycan <-> N-acetyl-D-glucosamine + a peptidoglycan with cleaved N-acetyl-glucosamine | intracellular | 3.2.1.17 | MetaCyc_GCKD_1518_MONOMER | -
MNXR63854_i | 7-ammoniomethyl-7-deazaguanine + a guanine34 in tRNA <-> a 7-aminomethyl-7-deazaguanosine34 in tRNA + guanine | intracellular | 2.4.2.29 | MetaCyc_GCKD_1458_MONOMER | -
MNXR62085_i | H(+) + queuine + a guanine34 in tRNA <-> guanine + queuosine at position 34 of a tRNA | intracellular | 2.4.2.29 | MetaCyc_GCKD_1458_MONOMER | -
MNXR61653_i | H2O + a tRNA precursor <-> mature tRNA + a single-stranded oligoribonucleotide | intracellular | 3.1.26.11 | MetaCyc_GCKD_1090_MONOMER | -
MNXR48354_i | a tRNA pseudouridine38-40 <-> a tRNA uridine38-40 | intracellular | 5.4.99.12 | MetaCyc_GCKD_17_MONOMER or MetaCyc_GCKD_1329_MONOMER | -
MNXR61974_i | H(+) + 2,4-dinitrophenyl-S-glutathione + Cl(-) <-> 1-chloro-2,4-dinitrobenzene + glutathione | intracellular | 2.5.1.18 | MetaCyc_GCKD_663_MONOMER | -
MNXR63158_i | glutathione + 4-hydroxynon-2-enal <-> 4-hydroxy-2-nonenal-glutathione conjugate | intracellular | 2.5.1.18 | MetaCyc_GCKD_663_MONOMER | -
MNXR20437_i | glutathione + RX <-> HX + a glutathione-toxin conjugate | intracellular | 2.5.1.18 | MetaCyc_GCKD_663_MONOMER | -
MNXR23659_i | hypoglycin A + glutathione <-> hypoglycin B + L-cysteinylglycine | intracellular | 2.3.2.2 | MetaCyc_GCKD_294_MONOMER | -
MNXR24324_i | AMP + RNase II substrate with no poly-A tail <-> RNase II poly-A substrate mRNA | intracellular | 3.1.13.1 | MetaCyc_GCKD_274_MONOMER | -
MNXR11325_i | H(+) + GMP(3-) + adenosylcobalamin 5'-phosphate <-> adenosylcobinamide-GDP + alpha-ribazole 5'-phosphate(2-) | intracellular | 2.7.8.26 | MetaCyc_GCKD_144_MONOMER | -
MNXR8754_i | beta-D-galactose <-> alpha-D-galactose | intracellular | 5.1.3.3, 5.1.3.- | MetaCyc_GCKD_103_MONOMER | -
MNXR61929_i | cyclobutadipyrimidine <-> DNA-Adjacent-Pyrimidines | intracellular | 4.1.99.3 | MetaCyc_GCKD_2279_MONOMER or MetaCyc_GCKD_2589_MONOMER or MetaCyc_GCKD_3429_MONOMER | -
MNXR19034_i: beta-D-4-deoxy-Delta4-GlcAp-(1->4)-beta-D-Glcp-(1->4)-alpha-L-Rhap-(1->3)-beta-D-Glcp beta-D-4-deoxy-Delta4-GlcAp hydrolase | H2O + beta-D-4-deoxy-Delta(4)-GlcpA-(1->4)-beta-D-Glcp-(1->4)-alpha-L-Rhap-(1->3)-beta-D-Glcp <-> beta-D-Glcp-(1->4)-alpha-L-Rhap-(1->3)-beta-D-Glcp + 5-dehydro-4-deoxy-D-glucuronate | intracellular | 3.2.1.179 | MetaCyc_GCKD_3476_MONOMER | -
MNXR21971_i | N-acetyl-beta-D-galactosamine + 5-dehydro-4-deoxy-D-glucuronate <-> 4-deoxy-beta-D-gluc-4-enuronosyl-(1->3)-N-acetyl-D-galactosamine + H2O | intracellular | 3.2.1.179 | MetaCyc_GCKD_3476_MONOMER | -
MNXR61981_i | hyaluronate <-> 4-deoxy-beta-D-gluc-4-enuronosyl-(1->3)-N-acetyl-D-galactosamine | intracellular | 4.2.2.1 | MetaCyc_GCKD_3284_MONOMER | -
MNXR63859_i | double-stranded DNA <-> a 5'-phosphooligonucleotide | intracellular | 3.1.11.5 | MetaCyc_GCKD_3369_MONOMER | -
MNXR37040_i: beta-Lactamhydrolase | beta-lactam + H2O <-> a substituted β-amino acid | intracellular | 3.5.2.6 | MetaCyc_GCKD_3446_MONOMER or MetaCyc_GCKD_380_MONOMER or MetaCyc_GCKD_622_MONOMER or MetaCyc_GCKD_752_MONOMER or MetaCyc_GCKD_758_MONOMER or MetaCyc_GCKD_802_MONOMER or MetaCyc_GCKD_1205_MONOMER or MetaCyc_GCKD_1423_MONOMER or MetaCyc_GCKD_1959_MONOMER or MetaCyc_GCKD_2091_MONOMER or MetaCyc_GCKD_2161_MONOMER or MetaCyc_GCKD_2234_MONOMER or MetaCyc_GCKD_2592_MONOMER or MetaCyc_GCKD_2659_MONOMER or MetaCyc_GCKD_2814_MONOMER or MetaCyc_GCKD_2946_MONOMER or MetaCyc_GCKD_3186_MONOMER or MetaCyc_GCKD_3265_MONOMER | -
MNXR14470_i | H2O + nigerose <-> 2 alpha-D-glucose | intracellular | 3.2.1.-, 3.2.1.20, 3.2.1.3 | MetaCyc_GCKD_862_MONOMER or MetaCyc_GCKD_1530_MONOMER or MetaCyc_GCKD_2978_MONOMER or MetaCyc_GCKD_2979_MONOMER or MetaCyc_GCKD_3135_MONOMER or MetaCyc_GCKD_3205_MONOMER or MetaCyc_GCKD_3231_MONOMER | -
MNXR61734_i | H2O + alpha-D-glucose <-> alpha-maltohexaose + alpha-D-glucose | intracellular | 3.2.1.1, 3.2.1.98 | MetaCyc_GCKD_52_MONOMER or MetaCyc_GCKD_53_MONOMER or MetaCyc_GCKD_211_MONOMER or MetaCyc_GCKD_212_MONOMER or MetaCyc_GCKD_2305_MONOMER | -
MNXR61869_i | H2O + alpha-D-glucose <-> alpha-maltopentaose + alpha-D-glucose | intracellular | 3.2.1.1 | MetaCyc_GCKD_52_MONOMER or MetaCyc_GCKD_53_MONOMER or MetaCyc_GCKD_211_MONOMER or MetaCyc_GCKD_212_MONOMER or MetaCyc_GCKD_2305_MONOMER | -
MNXR49662_i | cellodextrin <-> cellulose + H2O | intracellular | 3.2.1.4 | MetaCyc_GCKD_862_MONOMER or MetaCyc_GCKD_1530_MONOMER or MetaCyc_GCKD_2978_MONOMER or MetaCyc_GCKD_2979_MONOMER or MetaCyc_GCKD_3135_MONOMER or MetaCyc_GCKD_3205_MONOMER or MetaCyc_GCKD_3231_MONOMER | -
MNXR9339_i | H2O + adenosylcobalamin 5'-phosphate <-> adenosylcobalamin + phosphate | intracellular | 3.1.3.73 | - | -
MNXR63871_i | ADP + single-stranded DNA + phosphate <-> a supercoiled duplex DNA + ATP | intracellular | - | MetaCyc_GCKD_563_MONOMER or MetaCyc_GCKD_1051_MONOMER or MetaCyc_GCKD_1227_MONOMER or MetaCyc_GCKD_2891_MONOMER or MetaCyc_GCKD_3032_MONOMER | -
MNXR62032_i | (S)-methylmalonyl-CoA <-> (R)-methylmalonyl-CoA | intracellular | 5.1.99.1 | MetaCyc_GCKD_2943_MONOMER | -
MNXR20475_i | H(+) + a kanamycin-3-phosphate + ADP <-> kanamycins + ATP | intracellular | 2.7.1.95 | MetaCyc_GCKD_539_MONOMER or MetaCyc_GCKD_797_MONOMER or MetaCyc_GCKD_2820_MONOMER | -
MNXR59230_i: aryl-sulfate sulfohydrolase | H(+) + phenol + sulfate <-> aryl sulfate + H2O | intracellular | 3.1.6.1 | MetaCyc_GCKD_648_MONOMER or MetaCyc_GCKD_1125_MONOMER or MetaCyc_GCKD_1234_MONOMER or MetaCyc_GCKD_1460_MONOMER or MetaCyc_GCKD_1478_MONOMER or MetaCyc_GCKD_1653_MONOMER or MetaCyc_GCKD_2810_MONOMER | -
MNXR22554_i | H(+) + urea + L-canaline <-> L-canavanine + H2O | intracellular | 3.5.3.1 | MetaCyc_GCKD_1630_MONOMER or MetaCyc_GCKD_2788_MONOMER | -
MNXR20571_i | an N-acyl-D-mannosamine <-> an N-acyl-D-glucosamine | intracellular | 5.1.3.8 | MetaCyc_GCKD_2787_MONOMER | -
MNXR24206_i | an insertion sequence element IS30 <-> an insertion sequence IS30 with integrated transposon | intracellular | 2.7.7.- | MetaCyc_GCKD_69_MONOMER or MetaCyc_GCKD_74_MONOMER or MetaCyc_GCKD_1485_MONOMER or MetaCyc_GCKD_1934_MONOMER or MetaCyc_GCKD_2603_MONOMER | -
MNXR24138_i | a DNA containing a apyrimidinic site <-> a damaged DNA pyrimidine | intracellular | 4.2.99.18 | MetaCyc_GCKD_3132_MONOMER or MetaCyc_GCKD_3160_MONOMER | -
MNXR20028_i | a 3'-terminal unsaturated sugar + a 5'-phosphopolynucleotide <-> a DNA containing abasic site | intracellular | 4.2.99.18 | MetaCyc_GCKD_3132_MONOMER or MetaCyc_GCKD_3160_MONOMER | -
MNXR63951_i | H2O + 2,3-dehydroadipyl-CoA <-> 3-hydroxyadipyl-CoA | intracellular | 4.2.1.17 | MetaCyc_GCKD_1183_MONOMER or MetaCyc_GCKD_2588_MONOMER | -
MNXR24269_i | H2O + 2-trans,5-cis-tetradecadienoyl-CoA <-> 3-hydroxy-5-cis-tetradecenoyl-CoA | intracellular | - | MetaCyc_GCKD_1183_MONOMER or MetaCyc_GCKD_2588_MONOMER | -
MNXR62029_i | H2O + methylacrylyl-CoA <-> 3-hydroxy-2-methylpropanoyl-CoA(4-) | intracellular | 4.2.1.17 | MetaCyc_GCKD_1183_MONOMER or MetaCyc_GCKD_2588_MONOMER | -
MNXR21891_i | H2O + ADP ribose 1'',2''-cyclic phosphate <-> H(+) + ADP-D-ribose 1''-phosphate(4-) | intracellular | 3.1.4.- | - | -
MNXR9408_i | H2O + ADP-D-ribose 1''-phosphate(4-) <-> ADP-D-ribose + phosphate | intracellular | 3.1.3.84 | - | -
MNXR22021_i | H2O + salicyl-6-hydroxy-2-cyclohexene-on-oyl <-> H(+) + salicyl alcohol + 6-hydroxy-2-cyclohexen-one-carboxylate | intracellular | 3.1.1.1 | MetaCyc_GCKD_1473_MONOMER or MetaCyc_GCKD_2547_MONOMER | -
MNXR22022_i | H2O + benzyl-6-hydroxy-2-cyclohexene-on-oyl <-> H(+) + benzyl alcohol + 6-hydroxy-2-cyclohexen-one-carboxylate | intracellular | 3.1.1.1 | MetaCyc_GCKD_1473_MONOMER or MetaCyc_GCKD_2547_MONOMER | -
MNXR22237_i | H2O + an all-trans-retinyl ester <-> oleate + all-trans-retinol | intracellular | 3.1.1.1 | MetaCyc_GCKD_1473_MONOMER or MetaCyc_GCKD_2547_MONOMER | -
MNXR19648_i | an AP(apurinic or apyrimidinic) site created by glycosylic bond cleavage <-> AP site removed from DNA | intracellular | 3.1.21.2 | MetaCyc_GCKD_187_MONOMER | -
MNXR62606_i | H2O + Asn-tRNA(Asn) <-> 2 H(+) + L-asparagine zwitterion + tRNA(Asn) | intracellular | 3.1.1.29 | MetaCyc_GCKD_20_MONOMER | -
MNXR61873_i | H2O + N-substituted aminoacyl-tRNA <-> an N-substituted amino acid + polynucleotide | intracellular | 3.1.1.29 | MetaCyc_GCKD_20_MONOMER | -
MNXR63873_i | single-stranded DNA <-> a short RNA Segment | intracellular | 2.7.7.- | MetaCyc_GCKD_1014_MONOMER or MetaCyc_GCKD_1569_MONOMER or MetaCyc_GCKD_2530_MONOMER | -
MNXR61477_i | H2O + an (S)-2-haloacid <-> (R)-2-hydroxyacid + halide | intracellular | 3.8.1.10, 3.8.1.2 | MetaCyc_GCKD_146_MONOMER or MetaCyc_GCKD_2484_MONOMER | -
MNXR19579_i | H(+) + a protein N-phospho-L-histidine + ADP <-> ATP + a [protein]-L-histidine | intracellular | 2.7.13.3 | MetaCyc_GCKD_28_MONOMER or MetaCyc_GCKD_180_MONOMER or MetaCyc_GCKD_186_MONOMER or MetaCyc_GCKD_505_MONOMER or MetaCyc_GCKD_1020_MONOMER or MetaCyc_GCKD_1357_MONOMER or MetaCyc_GCKD_2162_MONOMER or MetaCyc_GCKD_2288_MONOMER or MetaCyc_GCKD_2432_MONOMER | -
MNXR20547_i | 5-methyl-5,6,7,8-tetrahydromethanopterin + an oxidized factor F420 <-> a reduced cofactor F420 + 5,10-methylenetetrahydromethanopterin(3-) | intracellular | 1.5.99.11 | MetaCyc_GCKD_343_MONOMER or MetaCyc_GCKD_2823_MONOMER | -
MNXR19297_i | H(+) + an oxidized factor F420 + 5,10-methylenetetrahydromethanopterin(3-) <-> a reduced cofactor F420 + 5,10-(methanylylidene)tetrahydromethanopterin(2-) | intracellular | 1.5.99.9 | - | -
MNXR61838_i | ATP + double-stranded DNA <-> a negatively supercoiled DNA + ADP + phosphate | intracellular | 5.99.1.3 | MetaCyc_GCKD_2782_MONOMER or MetaCyc_GCKD_2783_MONOMER or MetaCyc_GCKD_2784_MONOMER or MetaCyc_GCKD_2785_MONOMER | -
MNXR20040_i | a negatively supercoiled DNA <-> a relaxed DNA | intracellular | 5.99.1.2 | MetaCyc_GCKD_3067_MONOMER | -
MNXR22480_i | H2O + a long-linear glucan <-> a short glucan | intracellular | 3.2.1.1 | MetaCyc_GCKD_52_MONOMER or MetaCyc_GCKD_53_MONOMER or MetaCyc_GCKD_211_MONOMER or MetaCyc_GCKD_212_MONOMER or MetaCyc_GCKD_2305_MONOMER | -
MNXR22478_i | starch + H2O <-> a large-branched glucan | intracellular | 3.2.1.1 | MetaCyc_GCKD_52_MONOMER or MetaCyc_GCKD_53_MONOMER or MetaCyc_GCKD_211_MONOMER or MetaCyc_GCKD_212_MONOMER or MetaCyc_GCKD_2305_MONOMER | -
MNXR32942_i | aldehydo-D-xylose <-> D-xylulose | intracellular | 5.3.1.5 | MetaCyc_GCKD_322_MONOMER or MetaCyc_GCKD_428_MONOMER or MetaCyc_GCKD_1568_MONOMER or MetaCyc_GCKD_2301_MONOMER | -
MNXR37688_i | ADP + phosphate + 4-(2'-carboxyphenyl)-4-oxobutyryl-CoA <-> CoA + 2-succinatobenzoate + ATP | intracellular | 6.2.1.26 | MetaCyc_GCKD_2293_MONOMER | -
MNXR24087_i | H2O + a protein L-serine phosphate <-> a [protein]-L-serine + phosphate | intracellular | 3.1.3.- | MetaCyc_GCKD_3339_MONOMER or MetaCyc_GCKD_3174_MONOMER | -
MNXR61487_i | a DNA containing 6-O-methylguanine + peptidyl-cysteine <-> DNA (without 6-O-methylguanine) + a protein-S-methyl-L-cysteine | intracellular | 2.1.1.63 | MetaCyc_GCKD_3097_MONOMER | -
MNXR20666_i | H2O + a protein-L-tyrosine phosphate <-> a [protein]-L-tyrosine + phosphate | intracellular | 3.1.3.48 | MetaCyc_GCKD_2630_MONOMER | -
MNXR63987_i | H2O + dADP + an oxidized NrdH glutaredoxin-like protein <-> ADP + a reduced NrdH glutaredoxin-like protein | intracellular | 1.17.4.- | - | -
MNXR24365_i | H2O + dATP + an oxidized flavodoxin <-> ATP + a reduced flavodoxin | intracellular | - | - | -
MNXR20312_i | a protein with oxidized disulfide bonds <-> a protein with reduced sulfide groups | intracellular | - | MetaCyc_GCKD_363_MONOMER or MetaCyc_GCKD_2370_MONOMER | -
BIOMASS_REACTION | glycine + L-tyrosine zwitterion + L-aspartate(1-) + L-lysinium(1+) + L-threonine zwitterion + L-isoleucine zwitterion + L-leucine zwitterion + L-valine zwitterion + L-argininium(1+) + L-asparagine zwitterion + glutamate(1-) + L-glutamine zwitterion + L-proline + L-histidine zwitterion + L-alanine zwitterion + L-serine + L-cysteine zwitterion + L-methionine zwitterion + L-phenylalanine + L-tryptophan zwitterion + AMP + GMP(3-) + CMP + UMP(2-) + dAMP + dGMP(2-) + dCMP(2-) + dTMP + glycogen + ATP -> ADP + phosphate + biomass | biomass | - | - | -
MNXR63685_i | sucrose + 6-kestotriose <-> 6,6-kestotetraose + beta-D-glucose | intracellular | 2.4.1.10 | MetaCyc_GCKD_1970_MONOMER | -
MNXR63192_i | beta-D-glucose + 1,6-kestotetraose <-> sucrose + 1(F)-beta-D-fructosylsucrose | intracellular | 2.4.1.10 | MetaCyc_GCKD_1970_MONOMER | -
MNXR37171_i | beta-D-glucose + fructan <-> fructan + sucrose | intracellular | 2.4.1.10 | MetaCyc_GCKD_1970_MONOMER | -
MNXR63191_i | beta-D-glucose + 6-kestotriose <-> 2 sucrose | intracellular | 2.4.1.10 | MetaCyc_GCKD_1970_MONOMER | -
MNXR20651_i | ATP + long chain polyphosphate <-> long chain polyphosphate + ADP | intracellular | 2.7.4.1 | MetaCyc_GCKD_1825_MONOMER | -
MNXR61518_i | a dolichyl β-D-mannosyl phosphate + protein polypeptide chain <-> a dolichyl phosphate + an O-D-mannosyl-protein | intracellular | 2.4.1.109 | MetaCyc_GCKD_1577_MONOMER or MetaCyc_GCKD_1944_MONOMER | -
MNXR59119_i: ATP:protein phosphotransferase | ATP + protein polypeptide chain <-> a phosphoprotein + ADP | intracellular | 2.7.1.13, 2.7.11.1, 2.7.11.10, 2.7.11.11, 2.7.11.12, 2.7.11.13, 2.7.11.17, 2.7.11.21, 2.7.11.22, 2.7.11.24, 2.7.11.25, 2.7.11.30, 2.7.11.8, 2.7.11.9, 2.7.12.1, 2.7.12.2 | MetaCyc_GCKD_3310_MONOMER or MetaCyc_GCKD_3311_MONOMER or MetaCyc_GCKD_3316_MONOMER or MetaCyc_GCKD_3345_MONOMER or MetaCyc_GCKD_3347_MONOMER or MetaCyc_GCKD_3348_MONOMER or MetaCyc_GCKD_3350_MONOMER or MetaCyc_GCKD_3351_MONOMER or MetaCyc_GCKD_3359_MONOMER or MetaCyc_GCKD_3360_MONOMER or MetaCyc_GCKD_3365_MONOMER or MetaCyc_GCKD_198_MONOMER or MetaCyc_GCKD_2275_MONOMER or MetaCyc_GCKD_2276_MONOMER or MetaCyc_GCKD_719_MONOMER or MetaCyc_GCKD_1688_MONOMER | -
MNXR59120_i: Phosphoprotein phosphohydrolase | H2O + a phosphoprotein <-> protein polypeptide chain + phosphate | intracellular | 3.1.3.16 | MetaCyc_GCKD_2630_MONOMER | -